Citric acid cycle in Bacteroides sp. D1
Subsystem of AGORA 1.03 Bacteroides sp. D1, a genome-scale metabolic model of Bacteroides sp. D1. It holds 18 reactions and 18 genes.

reaction | equation | compartment | EC | gene rule | PMID
Aconitase | Citrate ⇌ Isocitrate | cytosol | 4.2.1.3 | 556258.5.peg.2481 | -
aconitase (half-reaction B, Isocitrate hydro-lyase) | cis-Aconitate + H2O ⇌ Isocitrate | cytosol | 4.2.1.3 | 556258.5.peg.2481 | -
Isocitrate Dehydrogenase (NADP) | Isocitrate + NADP+ → 2-Oxoglutarate + CO2 + NADPH | cytosol | - | 556258.5.peg.2480 | -
2-oxoglutarate synthase (rev) | CO2 + Reduced ferredoxin + Succinyl-CoA ⇌ 2-Oxoglutarate + CoA + Oxidized ferredoxin + H+ | cytosol | - | (556258.5.peg.1425 and 556258.5.peg.1426 and 556258.5.peg.1428) or (556258.5.peg.588 and 556258.5.peg.589) | -
aconitase (half-reaction A, Citrate hydro-lyase) | Citrate ⇌ cis-Aconitate + H2O | cytosol | 4.2.1.3 | 556258.5.peg.2481 | -
Oxaloacetate synthase, reversible | Citrate + CoA + H+ ⇌ Acetyl-CoA + H2O + Oxaloacetate | cytosol | - | 556258.5.peg.2479 | -
Malate Dehydrogenase | (S)-malate(2-) + NAD+ ⇌ H+ + NADH + Oxaloacetate | cytosol | 1.1.1.299, 1.1.1.37 | 556258.5.peg.2979 or 556258.5.peg.3541 | -
phosphoenolpyruvate carboxykinase | ATP + Oxaloacetate ⇌ ADP + CO2 + Phosphoenolpyruvate | cytosol | - | 556258.5.peg.681 | -
pyruvate carboxylase | ATP + Bicarbonate + pyruvate → ADP + H+ + Oxaloacetate + phosphate | cytosol | 6.4.1.1 | 556258.5.peg.462 | -
succinate dehyrdogenase | FADH2 + Ubiquinone-8 ⇌ FAD + Ubiquinol-8 | cytosol | - | 556258.5.peg.484 and 556258.5.peg.485 | -
fumarate reductase | Fumarate + Menaquinol 8 → Menaquinone 8 + Succinate | cytosol | - | 556258.5.peg.484 and 556258.5.peg.485 | -
succinate dehydrogenase (irreversible) (menaquinone8) | Menaquinone 8 + Succinate → Fumarate + Menaquinol 8 | cytosol | - | 556258.5.peg.484 and 556258.5.peg.485 and 556258.5.peg.486 | -
fumarate reductase | 2-Demethylmenaquinol 8 + Fumarate → 2-Demethylmenaquinone 8 + Succinate | cytosol | 1.3.99.1 | 556258.5.peg.484 and 556258.5.peg.485 | -
succinate dehydrogenase | FAD + Succinate ⇌ FADH2 + Fumarate | cytosol | 1.3.5.1 | 556258.5.peg.484 and 556258.5.peg.485 | -
fumarate reductase | Fumarate + Ubiquinol-8 → Ubiquinone-8 + Succinate | cytosol | - | - | -
succinate dehydrogenase (irreversible) | Ubiquinone-8 + Succinate → Fumarate + Ubiquinol-8 | cytosol | - | 556258.5.peg.484 and 556258.5.peg.485 | -
Fumarase | Fumarate + H2O ⇌ (S)-malate(2-) | cytosol | 4.2.1.2 | 556258.5.peg.4622 | -
succinyl-CoA synthetase (ADP-forming) | ATP + CoA + Succinate ⇌ ADP + phosphate + Succinyl-CoA | cytosol | 6.2.1.5 | 556258.5.peg.4163 and 556258.5.peg.4164 | -